output_pathwaytools_ec042 (PaulineGHG/aucomana): pyrimidine deoxyribonucleosides degradation
Organism: an organism or community that the file does not name
3 reactions and 3 genes.

reaction | equation | compartment | EC | gene rule | PMID
cytidine deaminase | H+ + 2'-deoxycytidine + H2O => 2'-deoxyuridine + ammonium | cytosol | - | EC042_2375 | -
uridine phosphorylase | 2'-deoxyuridine + phosphate <=> 2-deoxy-α-D-ribose 1-phosphate + uracil | cytosol | - | EC042_4211 | -
thymidine phosphorylase | phosphate + thymidine <=> 2-deoxy-α-D-ribose 1-phosphate + thymine | cytosol | - | EC042_4879 | -